Fatty Acid Degradation in an organism or community that the file does not name
Subsystem of SRR9205534.asm1 (Gibbons-Lab/2021_microbiome_course_data), a genome-scale metabolic model of an organism or community that the file does not name. It holds 5 reactions and 6 genes.
The model file names no subsystems; reactions are grouped by the subsystem or pathway that their identifiers have in BiGG, VMH, KEGG or MetaCyc, so a group may be only a fragment of its pathway.

1. Acyl-CoA dehydrogenase (butanoyl-CoA) (ACOAD1), EC 1.3.1.44, 1.3.1.9, 1.3.99.2
   Crotonoyl-CoA + H+ + NADH -> Butanoyl-CoA + NAD+  (cytosol)
   Genes: k141_40_153
   KEGG R01171; MetaNetX MNXR95305

2. Acyl-CoA dehydrogenase (hexanoyl-CoA) (ACOAD2), EC 1.3.1.44
   H+ + Trans-Hex-2-enoyl-CoA + NADH <-> Hexanoyl-CoA (n-C6:0CoA) + NAD+  (cytosol)
   Genes: k141_40_153
   MetaNetX MNXR95308

3. Acyl-CoA dehydrogenase (octanoyl-CoA) (ACOAD3), EC 1.3.99.3
   NAD+ + Octanoyl-CoA (n-C8:0CoA) <-> H+ + NADH + Trans-Oct-2-enoyl-CoA  (cytosol)
   Genes: k141_40_153
   MetaNetX MNXR95310

4. Fatty acid  CoA ligase  tetradecanoate (FACOAL140)
   ATP + CoA + Tetradecanoate (n-C14:0) -> AMP + Diphosphate + Tetradecanoyl-CoA (n-C14:0CoA)  (cytosol)
   Genes: k141_19_33 or k141_44_121 or k141_45_73 or k141_55_53 or k141_58_32
   MetaNetX MNXR99145

5. Acyl-CoA dehydrogenase (tetradecanoyl-CoA) (ACOAD6), EC 1.3.99.3
   NAD+ + Tetradecanoyl-CoA (n-C14:0CoA) <-> H+ + NADH + Trans-Tetradec-2-enoyl-CoA  (cytosol)
   Genes: k141_40_153
   MetaNetX MNXR95315

Genes: k141_40_153, k141_19_33, k141_44_121, k141_45_73, k141_55_53, k141_58_32